One subsystem of agita_genomic (mishakula-group/Dechloromonas_agitata_GSM), a genome-scale metabolic model of an organism or community that the file does not name: 34 reactions and 4 genes.

- H2O-c0 + NADP-c0 + 2,5-Dioxopentanoate <=> 2 H+-c0 + 2-Oxoglutarate-c0 + NADPH-c0 in the cytosol. 2,5-dioxopentanoate:NADP+ 5-oxidoreductase (EC 1.2.1.26), encoded by NZ_KI912532_1_1338042_1336603 or NZ_KI912532_1_1972421_1970919.
- 2 H+-c0 + NADH-c0 + beta-Alanine-c0 <=> H2O-c0 + NAD-c0 + 3-Aminopropanal-c0 in the cytosol. 3-aminopropanal:NAD+ oxidoreductase (EC 1.2.1.5), encoded by NZ_KI912532_1_1338042_1336603 or NZ_KI912532_1_1972421_1970919.
- H2O-c0 + NAD-c0 + Acetaldehyde-c0 => 2 H+-c0 + NADH-c0 + Acetate-c0 in the cytosol. Acetaldehyde:NAD+ oxidoreductase (EC 1.2.1.5), encoded by NZ_KI912532_1_1338042_1336603 or NZ_KI912532_1_1972421_1970919.
- H2O-c0 + NAD-c0 + 4-Hydroxyphenylacetaldehyde-c0 <=> 2 H+-c0 + NADH-c0 + 4-Hydroxyphenylacetate-c0 in the cytosol. 4-Hydroxyphenylacetaldehyde:NAD+ oxidoreductase (EC 1.2.1.29), encoded by NZ_KI912532_1_1338042_1336594 or NZ_KI912532_1_1972421_1970919.
- H2O-c0 + NAD-c0 + 2-Propyn-1-al <=> 2 H+-c0 + NADH-c0 + Propynoate in the cytosol. 2-Propyn-1-al:NAD+ oxidoreductase (EC 1.2.1.3, 1.1.1.70), encoded by NZ_KI912532_1_1338042_1336603 or NZ_KI912532_1_1972421_1970919.
- H2O-c0 + NAD-c0 + 4-Trimethylammoniobutanal <=> 2 H+-c0 + NADH-c0 + gamma-butyrobetaine-c0 in the cytosol. 4-Trimethylammoniobutanal:NAD+ 1-oxidoreductase (EC 1.2.1.47), encoded by NZ_KI912532_1_1338042_1336603 or NZ_KI912532_1_1972421_1970919.
- H2O-c0 + NAD-c0 + Protocatechuatealdehyde-c0 <=> 2 H+-c0 + NADH-c0 + Homoprotocatechuate-c0 in the cytosol. 3,4-Dihydroxyphenylacetaldehyde:NAD+ oxidoreductase (EC 1.2.1.29), encoded by NZ_KI912532_1_1338042_1336603 or NZ_KI912532_1_1972421_1970919.
- H2O-c0 + NAD-c0 + 3-Oxo-2-methylpropanoate-c0 <=> 2 H+-c0 + NADH-c0 + Methylmalonate-c0 in the cytosol. (S)-Methylmalonate semialdehyde:NAD+ oxidoreductase (EC 1.2.1.3, 1.1.1.70), encoded by NZ_KI912532_1_1338042_1336603 or NZ_KI912532_1_1972421_1970919.
- H2O-c0 + NAD-c0 + Imidazole acetaldehyde-c0 <=> 2 H+-c0 + NADH-c0 + 4-Imidazoleacetate-c0 in the cytosol. Imidazole acetaldehyde:NAD+ oxidoreductase (EC 1.2.1.3, 1.1.1.70), encoded by NZ_KI912532_1_1338042_1336603 or NZ_KI912532_1_1972421_1970919.
- H2O-c0 + NAD-c0 + 3alpha,7alpha-Dihydroxy-5beta-cholestan-26-al <=> 2 H+-c0 + NADH-c0 + 3alpha,7alpha-Dihydroxy-5beta-cholestanate in the cytosol. 3alpha,7alpha-Dihydroxy-5beta-cholestan-26-al:NAD+ oxidoreductase (EC 1.2.1.3, 1.1.1.70), encoded by NZ_KI912532_1_1338042_1336603 or NZ_KI912532_1_1972421_1970919.
- H2O-c0 + NAD-c0 + 3,4-Dihydroxymandelaldehyde-c0 <=> 2 H+-c0 + NADH-c0 + Dihydroxymandelic acid in the cytosol. 3,4-Dihydroxymandelaldehyde:NAD+ oxidoreductase (EC 1.2.1.5), encoded by NZ_KI912532_1_1338042_1336603 or NZ_KI912532_1_1972421_1970919.
- H2O-c0 + NAD-c0 + 3-Methoxy-4-hydroxyphenylglycolaldehyde <=> 2 H+-c0 + NADH-c0 + Vanillylmandelic acid in the cytosol. 3-Methoxy-4-hydroxyphenylglycolaldehyde:NAD+ oxidoreductase (EC 1.2.1.5), encoded by NZ_KI912532_1_1338042_1336603 or NZ_KI912532_1_1972421_1970919.
- H2O-c0 + NAD-c0 + 5-Hydroxyindoleacetaldehyde-c0 <=> 2 H+-c0 + NADH-c0 + 5-Hydroxyindoleacetate in the cytosol. 5-Hydroxyindoleacetaldehyde:NAD+ oxidoreductase (EC 1.2.1.3, 1.1.1.70), encoded by NZ_KI912532_1_1338042_1336603 or NZ_KI912532_1_1972421_1970919.
- H2O-c0 + NAD-c0 + N4-Acetylaminobutanal-c0 <=> 2 H+-c0 + NADH-c0 + 4-Acetamidobutanoate-c0 in the cytosol. N4-Acetylaminobutanal:NAD+ oxidoreductase (EC 1.2.1.3, 1.1.1.70), encoded by NZ_KI912532_1_1338042_1336603 or NZ_KI912532_1_1972421_1970919.
- H2O-c0 + NAD-c0 + 2-Chloroethanal <=> 2 H+-c0 + NADH-c0 + Chloroacetic acid in the cytosol. Chloroacetaldehyde:NAD+ oxidoreductase (EC 1.2.1.3, 1.1.1.70), encoded by NZ_KI912532_1_1338042_1336603 or NZ_KI912532_1_1972421_1970919.
- H2O-c0 + NAD-c0 + Perillaldehyde <=> 2 H+-c0 + NADH-c0 + Perillic acid in the cytosol. Aldehyde:NAD+ oxidoreductase (EC 1.2.1.3, 1.1.1.70), encoded by NZ_KI912532_1_1338042_1336603 or NZ_KI912532_1_1972421_1970919.
- H2O-c0 + NAD-c0 + octanal-c0 <=> 2 H+-c0 + NADH-c0 + octanoate-c0 in the cytosol. 1-octanal dehydrogenase (NAD+) (EC 1.2.1.3, 1.1.1.70), encoded by NZ_KI912532_1_1338042_1336603 or NZ_KI912532_1_1972421_1970919.
- H2O-c0 + NAD-c0 + octanal-c0 <=> 2 H+-c0 + NADH-c0 + octanoate-c0 in the cytosol. fatty aldehyde dehydrogenase (EC 1.2.1.3, 1.1.1.70), encoded by NZ_KI912532_1_1338042_1336603 or NZ_KI912532_1_1972421_1970919.
- H2O-c0 + NAD-c0 + 3-Butyn-1-al <=> 2 H+-c0 + NADH-c0 + 3-Butynoate in the cytosol. 3-Butyn-1-al:NAD+ oxidoreductase (EC 1.2.1.3, 1.1.1.70), encoded by NZ_KI912532_1_1338042_1336603 or NZ_KI912532_1_1972421_1970919.
- H2O-c0 + NAD-c0 + D-Glyceraldehyde-c0 => 2 H+-c0 + NADH-c0 + Glycerate-c0 in the cytosol. D-Glyceraldehyde:NAD+ oxidoreductase (EC 1.2.1.3, 1.1.1.70), encoded by NZ_KI912532_1_1338042_1336603 or NZ_KI912532_1_1972421_1970919.
- H2O-c0 + NADP-c0 + 4-Aminobutanal-c0 => 2 H+-c0 + NADPH-c0 + GABA-c0 in the cytosol. 4-Aminobutyraldehyde:NAD+ oxidoreductase (EC 1.2.1.3, 1.1.1.70), encoded by NZ_KI912532_1_1338042_1336603 or NZ_KI912532_1_1972421_1970919.
- H2O-c0 + O2-c0 + Tryptamine-c0 => H2O2-c0 + NH3-c0 + Indoleacetaldehyde-c0 in the cytosol. Tryptamine:oxygen oxidoreductase(deaminating) (EC 1.4.3.4, 1.4.3.9), encoded by NZ_KI912532_1_389072_387834.
- H2O-c0 + NAD-c0 + Indoleacetaldehyde-c0 => 2 H+-c0 + NADH-c0 + Indoleacetate-c0 in the cytosol. Indole-3-acetaldehyde:NAD+ oxidoreductase (EC 1.2.1.3, 1.1.1.70), encoded by NZ_KI912532_1_1338042_1336603 or NZ_KI912532_1_1972421_1970919. Closed in the default model.
- H2O-c0 + O2-c0 + Tyramine-c0 => H2O2-c0 + NH3-c0 + 4-Hydroxyphenylacetaldehyde-c0 in the cytosol. Tyramine:oxygen oxidoreductase(deaminating)(flavin-containing) (EC 1.4.3.4, 1.4.3.9), encoded by NZ_KI912532_1_389072_387834.
- H2O-c0 + O2-c0 + Aminoacetone-c0 => H2O2-c0 + NH3-c0 + 2-Oxopropanal-c0 in the cytosol. aminoacetone:oxygen oxidoreductase(deaminating) (EC 1.4.3.4, 1.4.3.9), encoded by NZ_KI912532_1_389072_387834.
- H2O-c0 + O2-c0 + Arterenol-c0 => H2O2-c0 + NH3-c0 + 3,4-Dihydroxymandelaldehyde-c0 in the cytosol. 4-[(1R)-2-Amino-1-hydroxyethyl]-1,2-benzenediol:oxygen oxidoreductase(deaminating)(flavin-containing) (EC 1.4.3.4, 1.4.3.9), encoded by NZ_KI912532_1_389072_387834.
- H2O-c0 + NAD-c0 + 4-Aminobutanal-c0 => 2 H+-c0 + NADH-c0 + GABA-c0 in the cytosol. 4-aminobutanal:NAD+ 1-oxidoreductase (EC 1.2.1.3, 1.1.1.70), encoded by NZ_KI912532_1_1338042_1336603 or NZ_KI912532_1_1972421_1970919.
- H2O-c0 + O2-c0 + Phenethylamine-c0 => H2O2-c0 + NH3-c0 + alpha-Tolualdehyde-c0 in the cytosol. Phenethylamine:oxygen oxidoreductase (deaminating) (EC 1.4.3.4, 1.4.3.9), encoded by NZ_KI912532_1_389072_387834.
- H2O-c0 + O2-c0 + Serotonin-c0 => H2O2-c0 + NH3-c0 + 5-Hydroxyindoleacetaldehyde-c0 in the cytosol. 5-Hydroxytryptamine:oxygen oxidoreductase(deaminating)(flavin-containing) (EC 1.4.3.4, 1.4.3.9), encoded by NZ_KI912532_1_389072_387834.
- H2O-c0 + O2-c0 + N-Acetylputrescine-c0 => H2O2-c0 + NH3-c0 + N4-Acetylaminobutanal-c0 in the cytosol. N-Acetylputrescine:oxygen oxidoreductase(deaminating)(flavin-containing) (EC 1.4.3.4, 1.4.3.9), encoded by NZ_KI912532_1_389072_387834.
- H2O-c0 + O2-c0 + Dopamine-c0 => H2O2-c0 + NH3-c0 + Protocatechuatealdehyde-c0 in the cytosol. 4-(2-Aminoethyl)-1,2-benzenediol:oxygen oxidoreductase(deaminating)(flavin-containing) (EC 1.4.3.4, 1.4.3.9), encoded by NZ_KI912532_1_389072_387834.
- H2O-c0 + O2-c0 + 3-Methylhistamine-c0 => H2O2-c0 + NH3-c0 + Methylimidazoleacetaldehyde in the cytosol. N-Methylhistamine:oxygen oxidoreductase (deaminating) (copper-containing) (EC 1.4.3.4, 1.4.3.9), encoded by NZ_KI912532_1_389072_387834.
- H2O-c0 + O2-c0 + 3-Methoxytyramine-c0 => H2O2-c0 + NH3-c0 + 3-Methoxy-4-hydroxyphenylacetaldehyde-c0 in the cytosol. 3-Methoxytyramine:oxygen oxidoreductase (deaminating) (copper-containing) (EC 1.4.3.4, 1.4.3.9), encoded by NZ_KI912532_1_389072_387834.
- H2O-c0 + O2-c0 + L-Normetanephrine-c0 => H2O2-c0 + NH3-c0 + 3-Methoxy-4-hydroxyphenylglycolaldehyde in the cytosol. L-Normetanephrine:oxygen oxidoreductase (deaminating) (copper-containing) (EC 1.4.3.4, 1.4.3.9), encoded by NZ_KI912532_1_389072_387834.

Genes: NZ_KI912532_1_1338042_1336603, NZ_KI912532_1_1972421_1970919, NZ_KI912532_1_389072_387834, NZ_KI912532_1_1338042_1336594

Subsystem: aromatic biogenic amine degradation (bacteria)